One subsystem of BiGGr 562_46742, a genome-scale metabolic model of Escherichia coli (genome 562.46742): 49 reactions and 96 genes.
The model file names no subsystems; reactions are grouped by the subsystem or pathway that their identifiers have in BiGG, VMH, KEGG or MetaCyc, so a group may be only a fragment of its pathway.

1. glycerol-3-phosphate dehydrogenase (ubiquinone-8)
   sn-glycerol 3-phosphate(2-) + ubiquinone-8 -> glycerone phosphate(2-) + ubiquinol-8  (cytosol)
   Genes: (JKJIHJFK_01584 and JKJIHJFK_01585 and JKJIHJFK_01586) or JKJIHJFK_00413

2. gamma-butyrobetainyl-CoA: carnitine CoA transferase, EC 2.8.3.21
   gamma-butyrobetainyl-CoA(3-) + (R)-carnitine <-> (R)-carnitinyl-CoA(3-) + 4-(trimethylammonio)butanoate  (cytosol)
   Genes: JKJIHJFK_04721

3. crotonobetainyl-CoA: carnitine CoA transferase, EC 2.8.3.21
   (R)-carnitine + (E)-4-(trimethylammonio)but-2-enoyl-CoA(3-) <-> (R)-carnitinyl-CoA(3-) + (E)-4-(trimethylammonio)but-2-enoate  (cytosol)
   Genes: JKJIHJFK_04721

4. Carnityl-CoA dehydratse, EC 4.2.1.149
   (R)-carnitinyl-CoA(3-) <-> (E)-4-(trimethylammonio)but-2-enoyl-CoA(3-) + H2O  (cytosol)
   Genes: JKJIHJFK_04723

5. carnitine-CoA racemase, EC 5.1.1
   (R)-carnitinyl-CoA(3-) <-> (S)-carnitinyl-CoA(3-)  (cytosol)
   Genes: JKJIHJFK_04723

6. Crotonobetaine-CoA Ligase
   ATP(4-) + coenzyme A(4-) + (E)-4-(trimethylammonio)but-2-enoate -> ADP(3-) + (E)-4-(trimethylammonio)but-2-enoyl-CoA(3-) + phosphate  (cytosol)
   Genes: JKJIHJFK_04722

7. ATP synthase (four protons for one ATP) (periplasm), EC 3.6.3.14
   ADP(3-) [cytosol] + 4 hydron [periplasm] + phosphate [cytosol] <-> ATP(4-) [cytosol] + H2O [cytosol] + 3 hydron [cytosol]
   Genes: (JKJIHJFK_00003 and JKJIHJFK_00011 and JKJIHJFK_00009 and JKJIHJFK_00007 and JKJIHJFK_00008 and JKJIHJFK_00010 and JKJIHJFK_00004 and JKJIHJFK_00006 and JKJIHJFK_00005) or (JKJIHJFK_00011 and JKJIHJFK_00009 and JKJIHJFK_00007 and JKJIHJFK_00008 and JKJIHJFK_00010 and JKJIHJFK_00004 and JKJIHJFK_00006 and JKJIHJFK_00005)

8. polyphosphate kinase
   ATP(4-) + diphosphate(3-) -> ADP(3-) + triphosphate(4-)  (cytosol)
   Genes: JKJIHJFK_01338

9. polyphosphate kinase
   ATP(4-) + phosphate -> ADP(3-) + diphosphate(3-)  (cytosol)
   Genes: JKJIHJFK_01338

10. D-Carnitine-CoA Ligase
   ATP(4-) + coenzyme A(4-) + (S)-carnitine -> ADP(3-) + (S)-carnitinyl-CoA(3-) + phosphate  (cytosol)
   Genes: JKJIHJFK_04722

11. Carnitine-CoA Ligase
   ATP(4-) + coenzyme A(4-) + (R)-carnitine -> ADP(3-) + (R)-carnitinyl-CoA(3-) + phosphate  (cytosol)
   Genes: JKJIHJFK_04720

12. NADH dehydrogenase (demethylmenaquinone-8 & 0 protons)
   2-demethylmenaquinone-8 + hydron + NADH(2-) -> 2-demethylmenaquinol-8 + NAD(1-)  (cytosol)
   Genes: JKJIHJFK_03215 or JKJIHJFK_03604 or JKJIHJFK_04713 or JKJIHJFK_00031

13. Trimethylamine N-oxide reductase (demethylmenaquinol 8)
   2-demethylmenaquinol-8 + hydron + trimethylamine N-oxide -> 2-demethylmenaquinone-8 + H2O + trimethylammonium  (cytosol)
   Genes: JKJIHJFK_03774 and JKJIHJFK_03773 and JKJIHJFK_03775

14. glycerol-3-phosphate dehydrogenase (demethylmenaquinone-8), EC 1.1.99.5
   2-demethylmenaquinone-8 + sn-glycerol 3-phosphate(2-) -> 2-demethylmenaquinol-8 + glycerone phosphate(2-)  (cytosol)
   Genes: JKJIHJFK_01584 and JKJIHJFK_01585 and JKJIHJFK_01586

15. Dimethyl sulfoxide reductase (Demethylmenaquinol 8)
   2-demethylmenaquinol-8 + dimethyl sulfoxide -> 2-demethylmenaquinone-8 + dimethyl sulfide + H2O  (cytosol)
   Genes: JKJIHJFK_03774 and JKJIHJFK_03773 and JKJIHJFK_03775

16. NADPH Quinone Reductase (2-Demethylmenaquinone-8)
   2-demethylmenaquinone-8 + hydron + NADPH(4-) -> 2-demethylmenaquinol-8 + NADP(3-)  (cytosol)
   Genes: JKJIHJFK_00786

17. Trimethylamine N-oxide reductase (demethylmenaquinol 8) (periplasm)
   2-demethylmenaquinol-8 [cytosol] + hydron [periplasm] + trimethylamine N-oxide [periplasm] -> 2-demethylmenaquinone-8 [cytosol] + H2O [periplasm] + trimethylammonium [periplasm]
   Genes: (JKJIHJFK_03612 and JKJIHJFK_03613) or (JKJIHJFK_02121 and JKJIHJFK_02120)

18. Hydrogenase (Demethylmenaquinone-8: 2 protons) (periplasm), EC 1.18.99.1
   2-demethylmenaquinone-8 [cytosol] + dihydrogen [cytosol] + 2 hydron [cytosol] -> 2-demethylmenaquinol-8 [cytosol] + 2 hydron [periplasm]
   Genes: (JKJIHJFK_03633 and JKJIHJFK_03632 and JKJIHJFK_03634) or (JKJIHJFK_00814 and JKJIHJFK_00811 and JKJIHJFK_00812 and JKJIHJFK_00813)

19. Dimethyl sulfoxide reductase (Demethylmenaquinol 8) (periplasm)
   2-demethylmenaquinol-8 [cytosol] + dimethyl sulfoxide [periplasm] -> 2-demethylmenaquinone-8 [cytosol] + dimethyl sulfide [periplasm] + H2O [periplasm]
   Genes: JKJIHJFK_02121 and JKJIHJFK_02120

20. NADH dehydrogenase (demethylmenaquinone-8 & 3 protons) (periplasm), EC 1.6.5.3
   2-demethylmenaquinone-8 [cytosol] + 4 hydron [cytosol] + NADH(2-) [cytosol] -> 2-demethylmenaquinol-8 [cytosol] + 3 hydron [periplasm] + NAD(1-) [cytosol]
   Genes: JKJIHJFK_01549 and JKJIHJFK_01551 and JKJIHJFK_01544 and JKJIHJFK_01546 and JKJIHJFK_01550 and JKJIHJFK_01540 and JKJIHJFK_01552 and JKJIHJFK_01541 and JKJIHJFK_01545 and JKJIHJFK_01547 and JKJIHJFK_01542 and JKJIHJFK_01548 and JKJIHJFK_01543

21. NAD(P) transhydrogenase (periplasm), EC 1.6.1.1
   2 hydron [periplasm] + NADH(2-) [cytosol] + NADP(3-) [cytosol] -> 2 hydron [cytosol] + NAD(1-) [cytosol] + NADPH(4-) [cytosol]
   Genes: JKJIHJFK_02402 and JKJIHJFK_02401

22. NADH dehydrogenase (menaquinone-8 & 0 protons)
   hydron + menaquinone-8 + NADH(2-) -> menaquinol-8 + NAD(1-)  (cytosol)
   Genes: JKJIHJFK_03215 or JKJIHJFK_00031 or JKJIHJFK_04713 or JKJIHJFK_03604

23. Dimethyl sulfoxide reductase (Menaquinol 8)
   dimethyl sulfoxide + menaquinol-8 -> dimethyl sulfide + H2O + menaquinone-8  (cytosol)
   Genes: (JKJIHJFK_02415 and JKJIHJFK_02414 and JKJIHJFK_02416 and JKJIHJFK_02417) or (JKJIHJFK_03774 and JKJIHJFK_03773 and JKJIHJFK_03775 and JKJIHJFK_01317 and JKJIHJFK_01316) or (JKJIHJFK_01317 and JKJIHJFK_01316)

24. glycerol-3-phosphate dehydrogenase (menaquinone-8)
   sn-glycerol 3-phosphate(2-) + menaquinone-8 -> glycerone phosphate(2-) + menaquinol-8  (cytosol)
   Genes: JKJIHJFK_01584 and JKJIHJFK_01585 and JKJIHJFK_01586

25. Trimethylamine N-oxide reductase (menaquinol 8)
   hydron + menaquinol-8 + trimethylamine N-oxide -> H2O + menaquinone-8 + trimethylammonium  (cytosol)
   Genes: (JKJIHJFK_03774 and JKJIHJFK_03773 and JKJIHJFK_03775) or (JKJIHJFK_02415 and JKJIHJFK_02414 and JKJIHJFK_02416 and JKJIHJFK_02417)

26. Hydrogenase (menaquinone8: 2 protons) (periplasm)
   dihydrogen [cytosol] + 2 hydron [cytosol] + menaquinone-8 [cytosol] -> 2 hydron [periplasm] + menaquinol-8 [cytosol]
   Genes: (JKJIHJFK_03633 and JKJIHJFK_03632 and JKJIHJFK_03634) or (JKJIHJFK_00814 and JKJIHJFK_00811 and JKJIHJFK_00812 and JKJIHJFK_00813)

27. Trimethylamine N-oxide reductase (menaquinol 8) (periplasm)
   hydron [periplasm] + menaquinol-8 [cytosol] + trimethylamine N-oxide [periplasm] -> H2O [periplasm] + menaquinone-8 [cytosol] + trimethylammonium [periplasm]
   Genes: (JKJIHJFK_03612 and JKJIHJFK_03613) or (JKJIHJFK_02121 and JKJIHJFK_02120)

28. L-Lactate dehydrogenase (menaquinone), EC 1.1.2.3
   (S)-lactate + menaquinone-8 -> menaquinol-8 + pyruvate  (cytosol)
   Genes: (JKJIHJFK_04422 and JKJIHJFK_04420 and JKJIHJFK_04421) or JKJIHJFK_00191

29. Dimethyl sulfoxide reductase (Menaquinol 8) (periplasm)
   dimethyl sulfoxide [periplasm] + menaquinol-8 [cytosol] -> dimethyl sulfide [periplasm] + H2O [periplasm] + menaquinone-8 [cytosol]
   Genes: JKJIHJFK_02121 and JKJIHJFK_02120

30. NADPH Quinone Reductase (Menaquinone-8)
   hydron + menaquinone-8 + NADPH(4-) -> menaquinol-8 + NADP(3-)  (cytosol)
   Genes: JKJIHJFK_00786

31. cytochrome oxidase bd (menaquinol-8: 2 protons) (periplasm)
   2 hydron [cytosol] + menaquinol-8 [cytosol] + 0.5 dioxygen [cytosol] -> H2O [cytosol] + 2 hydron [periplasm] + menaquinone-8 [cytosol]
   Genes: JKJIHJFK_03628 and JKJIHJFK_03627

32. NADH dehydrogenase (menaquinone-8 & 3 protons) (periplasm), EC 1.6.5.3
   4 hydron [cytosol] + menaquinone-8 [cytosol] + NADH(2-) [cytosol] -> 3 hydron [periplasm] + menaquinol-8 [cytosol] + NAD(1-) [cytosol]
   Genes: JKJIHJFK_01549 and JKJIHJFK_01551 and JKJIHJFK_01544 and JKJIHJFK_01546 and JKJIHJFK_01550 and JKJIHJFK_01540 and JKJIHJFK_01552 and JKJIHJFK_01541 and JKJIHJFK_01545 and JKJIHJFK_01547 and JKJIHJFK_01542 and JKJIHJFK_01548 and JKJIHJFK_01543

33. quinol monooxygenase (menaquinol 8)
   menaquinol-8 + 2 dioxygen -> 2 hydron + menaquinone-8 + 2 superoxide  (cytosol)
   Genes: JKJIHJFK_00785

34. nitrite Reductase (NADH), EC 1.7.1.15, 1.7.1.4
   5 hydron + 3 NADH(2-) + nitrite -> 2 H2O + 3 NAD(1-) + ammonium  (cytosol)
   Genes: JKJIHJFK_00466 and JKJIHJFK_00467

35. NAD transhydrogenase, EC 1.6.1.1, 1.6.1.2, 1.6.1.3
   NAD(1-) + NADPH(4-) -> NADH(2-) + NADP(3-)  (cytosol)
   Genes: JKJIHJFK_05194

36. NADH dehydrogenase (ubiquinone-8 )
   hydron + NADH(2-) + ubiquinone-8 -> NAD(1-) + ubiquinol-8  (cytosol)
   Genes: JKJIHJFK_03215 or JKJIHJFK_04713 or JKJIHJFK_00031 or JKJIHJFK_03604

37. NADH dehydrogenase (ubiquinone-8 & 3 protons) (periplasm), EC 1.6.5.3
   4 hydron [cytosol] + NADH(2-) [cytosol] + ubiquinone-8 [cytosol] -> 3 hydron [periplasm] + NAD(1-) [cytosol] + ubiquinol-8 [cytosol]
   Genes: JKJIHJFK_00932

38. cytochrome oxidase bd (ubiquinol-8: 2 protons) (periplasm)
   2 hydron [cytosol] + 0.5 dioxygen [cytosol] + ubiquinol-8 [cytosol] -> H2O [cytosol] + 2 hydron [periplasm] + ubiquinone-8 [cytosol]
   Genes: (JKJIHJFK_03628 and JKJIHJFK_03627) or (JKJIHJFK_03991 and JKJIHJFK_03992 and JKJIHJFK_03990)

39. NADPH Quinone Reductase (Ubiquinone-8)
   hydron + NADPH(4-) + ubiquinone-8 -> NADP(3-) + ubiquinol-8  (cytosol)
   Genes: JKJIHJFK_00786

40. hydrogenase (ubiquinone-8: 2 protons) (periplasm)
   dihydrogen [cytosol] + 2 hydron [cytosol] + ubiquinone-8 [cytosol] -> 2 hydron [periplasm] + ubiquinol-8 [cytosol]
   Genes: (JKJIHJFK_03633 and JKJIHJFK_03632 and JKJIHJFK_03634) or (JKJIHJFK_00814 and JKJIHJFK_00811 and JKJIHJFK_00812 and JKJIHJFK_00813) or (JKJIHJFK_01112 and JKJIHJFK_01111 and JKJIHJFK_01110 and JKJIHJFK_01114 and JKJIHJFK_01113 and JKJIHJFK_01115)

41. cytochrome oxidase bo3 (ubiquinol-8: 4 protons) (periplasm)
   4 hydron [cytosol] + 0.5 dioxygen [cytosol] + ubiquinol-8 [cytosol] -> H2O [cytosol] + 4 hydron [periplasm] + ubiquinone-8 [cytosol]
   Genes: JKJIHJFK_04281 and JKJIHJFK_04282 and JKJIHJFK_04284 and JKJIHJFK_04283

42. formate dehydrogenase (quinone-8) (periplasm)
   formate [periplasm] + 2 hydron [cytosol] + ubiquinone-8 [cytosol] -> CO2 [periplasm] + hydron [periplasm] + ubiquinol-8 [cytosol]
   Genes: (JKJIHJFK_05271 and JKJIHJFK_05269 and JKJIHJFK_05272) or (JKJIHJFK_02632 and JKJIHJFK_02629 and JKJIHJFK_02630)

43. Formate Dehydrogenase (menaquinone-8) (periplasm)
   formate [periplasm] + 2 hydron [cytosol] + menaquinone-8 [cytosol] -> CO2 [periplasm] + hydron [periplasm] + menaquinol-8 [cytosol]
   Genes: (JKJIHJFK_02632 and JKJIHJFK_02629 and JKJIHJFK_02630) or (JKJIHJFK_05271 and JKJIHJFK_05269 and JKJIHJFK_05272)

44. pyruvate oxidase
   H2O + pyruvate + ubiquinone-8 -> acetate + CO2 + ubiquinol-8  (cytosol)
   Genes: JKJIHJFK_03798

45. Glucose dehydrogenase (ubiquinone-8 as acceptor) (periplasm)
   D-glucopyranose [periplasm] + H2O [periplasm] + ubiquinone-8 [cytosol] -> D-gluconate [periplasm] + hydron [periplasm] + ubiquinol-8 [cytosol]
   Genes: JKJIHJFK_04637 or JKJIHJFK_03838

46. L-Lactate dehydrogenase (ubiquinone), EC 1.1.2.3
   (S)-lactate + ubiquinone-8 -> pyruvate + ubiquinol-8  (cytosol)
   Genes: (JKJIHJFK_04420 and JKJIHJFK_04422 and JKJIHJFK_04421) or JKJIHJFK_00191

47. D-lactate dehydrogenase
   (R)-lactate + ubiquinone-8 -> pyruvate + ubiquinol-8  (cytosol)
   Genes: JKJIHJFK_01696

48. quinol monooxygenase (Ubiquinol-8)
   2 dioxygen + ubiquinol-8 -> 2 hydron + 2 superoxide + ubiquinone-8  (cytosol)
   Genes: JKJIHJFK_00785

49. succinate dehydrogenase (irreversible)
   ubiquinone-8 + succinate(2-) -> fumarate(2-) + ubiquinol-8  (cytosol)
   Genes: JKJIHJFK_04012 and JKJIHJFK_04011 and JKJIHJFK_04010 and JKJIHJFK_04009

Subsystem: Oxidative Phosphorylation